iCN718 strain model 470.1575: Histidine metabolism
Organism: Acinetobacter baumannii strain 470.1575
18 reactions and 27 genes.

1. ATP phosphoribosyltransferase, EC 2.4.2.17
   ATP C10H12N5O13P3 + 5-Phospho-alpha-D-ribose 1-diphosphate → Diphosphate + 1-(5-Phosphoribosyl)-ATP  (cytosol)
   Genes: ABAYE2593 or ABAYE3132

2. Phosphoribosyl-ATP pyrophosphatase, EC 3.6.1.31
   H2O + 1-(5-Phosphoribosyl)-ATP → H+ + Diphosphate + 1-(5-Phosphoribosyl)-AMP  (cytosol)
   Genes: ABAYE3428

3. Phosphoribosyl-AMP cyclohydrolase, EC 3.5.4.19
   H2O + 1-(5-Phosphoribosyl)-AMP → 1-(5-Phosphoribosyl)-5-[(5-phosphoribosylamino)methylideneamino]imidazole-4-carboxamide  (cytosol)
   Genes: ABAYE3428

4. 1-(5-phosphoribosyl)-5-[(5-phosphoribosylamino)methylideneamino)imidazole-4-carboxamide isomerase, EC 5.3.1.16
   1-(5-Phosphoribosyl)-5-[(5-phosphoribosylamino)methylideneamino]imidazole-4-carboxamide → 5-[(5-phospho-1-deoxyribulos-1-ylamino)methylideneamino]-1-(5-phosphoribosyl)imidazole-4-carboxamide  (cytosol)
   Genes: ABAYE0250

5. Imidazole-glycerol-3-phosphate synthase, EC 2.4.2.-, 4.1.3.-, 4.3.2.
   L-Glutamine + 5-[(5-phospho-1-deoxyribulos-1-ylamino)methylideneamino]-1-(5-phosphoribosyl)imidazole-4-carboxamide → 5-Amino-1-(5-Phospho-D-ribosyl)imidazole-4-carboxamide + D-erythro-1-(Imidazol-4-yl)glycerol 3-phosphate + L-Glutamate + H+  (cytosol)
   Genes: ABAYE0243 or ABAYE0253

6. Imidazoleglycerol-phosphate dehydratase, EC 4.2.1.19
   D-erythro-1-(Imidazol-4-yl)glycerol 3-phosphate → H2O + 3-(Imidazol-4-yl)-2-oxopropyl phosphate  (cytosol)
   Genes: ABAYE0254

7. Histidinol-phosphate transaminase, EC 2.6.1.9
   L-Glutamate + 3-(Imidazol-4-yl)-2-oxopropyl phosphate → 2-Oxoglutarate + L-Histidinol phosphate  (cytosol)
   Genes: ABAYE3130

8. Histidinol-phosphatase, EC 3.1.3.15
   H2O + L-Histidinol phosphate → L-Histidinol + Phosphate  (cytosol)

9. Histidinol dehydrogenase, EC 1.1.1.23
   H2O + L-Histidinol + 2 NAD+ → 3 H+ + L-Histidine + 2 NADH  (cytosol)
   Genes: ABAYE3131

10. HnRNP arginine N methyltransferase, EC 2.1.1.-
   S-Adenosyl-L-methionine + L-Histidine → N pai Methyl L histidine C7H11N3O2 + S-Adenosyl-L-homocysteine + H+  (cytosol)
   Genes: ABAYE0624 or ABAYE2481 or ABAYE2566 or ABAYE2771 or ABAYE2871

11. Histidyl-tRNA synthetase, EC 6.1.1.21
   ATP C10H12N5O13P3 + L-Histidine + TRNA(His) → AMP C10H12N5O7P + L-Histidyl-tRNA(His) + Diphosphate  (cytosol)
   Genes: ABAYE3262

12. Histidase r, EC 4.3.1.3
   L-Histidine → Ammonium + Urocanate  (cytosol)
   Genes: ABAYE0076

13. Urocanase, EC 4.2.1.49
   H2O + Urocanate → 4-Imidazolone-5-propanoate  (cytosol)
   Genes: ABAYE0075

14. Imidazolonepropionase, EC 3.5.2, 3.5.2.7
   4-Imidazolone-5-propanoate + H2O → N-Formimidoyl-L-glutamate + H+  (cytosol)
   Genes: ABAYE0078

15. Formimidoylglutamase, EC 3.5.3.8
   N-Formimidoyl-L-glutamate + H2O + H+ → Formamide + L-Glutamate  (cytosol)
   Genes: ABAYE0079

16. Histidine decarboxylase, EC 4.1.1.22, 4.1.1.28
   2 H+ + L-Histidine ⇌ CO2 + Histamine extracellular  (cytosol)
   Genes: ABAYE1098

17. Imidazole acetaldeyde dehydrogenase, EC 1.2.1.3
   H2O + Imidazole-4-acetaldehyde + NAD+ → 2 H+ + Imidazole-4-acetate + NADH  (cytosol)
   Genes: ABAYE1028 or ABAYE1460 or ABAYE2837

18. FBFMO
   2 Hydantoin-propionate ⇌ 2 Imidazole-4-acetate + O2  (cytosol)
   Genes: ABAYE0129 or ABAYE0435 or ABAYE2606 or ABAYE2614

Genes: ABAYE2593, ABAYE3132, ABAYE3428, ABAYE0250, ABAYE0243, ABAYE0253, ABAYE0254, ABAYE3130, ABAYE3131, ABAYE0624, ABAYE2481, ABAYE2566, ABAYE2771, ABAYE2871, ABAYE3262, ABAYE0076, ABAYE0075, ABAYE0078, ABAYE0079, ABAYE1028, ABAYE1460, ABAYE2837, ABAYE1098, ABAYE0129, ABAYE0435, ABAYE2606, ABAYE2614